Cardiolipin Biosynthesis CL(14:1(11Z)/15:1(11Z)/15:1(11Z)/26:1(11Z)) (PW009809)

Organism: Saccharomyces cerevisiae S288C
Source: YMDB

Proteins:
Probable 1-acyl-sn-glycerol-3-phosphate acyltransferase (SLC1, YDL052C, P33333); Glycerol-3-phosphate O-acyltransferase 1 (GPT1, YBL011W, P32784); Glycerol-3-phosphate O-acyltransferase 2 (GPT2, YKR067W, P36148); Lysophospholipid acyltransferase (ALE1, YOR175C, Q08548); CDP-diacylglycerol--glycerol-3-phosphate 3-phosphatidyltransferase (PGS1, YCL004W, P25578); Phosphatidate cytidylyltransferase (CDS1, YBR029C, P38221); Cardiolipin synthase (CRD1, YDL142C, Q07560); Lipase 5 (TGL5, YOR081C, Q12043); Lipase 4 (TGL4, YKR089C, P36165); Phosphatidylglycerophosphatase GEP4, mitochondrial (GEP4, YHR100C, P38812); Taz1p (N1NWI7); Cld1p (N1P9W4); Mitochondrial distribution and morphology protein 35 (MDM35, YKL053C-A, O60200); Mitochondrial distribution and morphology protein 10 (MDM10, YAL010C, P18409); Maintenance of mitochondrial morphology protein 1 (MMM1, YLL006W, P41800); Mitochondrial distribution and morphology protein 34 (MDM34, YGL219C, P53083); Phosphatidate cytidylyltransferase, mitochondrial (TAM41, YGR046W, P53230); Protein UPS1, mitochondrial (UPS1, YLR193C, Q05776); Lysophosphatidic acid:oleoyl-CoA acyltransferase 1 (LOA1, YPR139C, Q06508); Mitochondrial distribution and morphology protein 12 (MDM12, YOL009C, Q92328)

Metabolites:
Coenzyme A; Glycerol 3-phosphate; Pyrophosphate; LPA(16:0/0:0); Cytidine triphosphate; Palmityl-CoA; Dihydroxyacetone phosphate; Cytidine monophosphate; NADPH; NADP; hexadec-2-enoyl-CoA; palmitoyl-CoA; hydron; water; phosphate; PA(16:0/16:1(9Z)); CL(14:1(11Z)/15:1(11Z)/15:1(11Z)/26:1(11Z)); 1-MLCL(0:0/16:0/16:0/16:0); 2-MLCL(16:0/16:0/16:0/0:0); CDP-DG(14:1(11Z)/15:1(11Z)); CDP-DG(15:1(11Z)/26:1(11Z)); PA(14:1(11Z)/15:1(11Z)); PGP(16:0/16:0); PG(16:0/16:0); Glycerone phosphate

Reactions of these enzymes among the pathway's metabolites:
1. PA(14:1(11Z)/15:1(11Z)) + Hydrogen Ion + Cytidine triphosphate => Pyrophosphate + CDP-DG(14:1(11Z)/15:1(11Z)); enzyme: Phosphatidate cytidylyltransferase (CDS1), Phosphatidate cytidylyltransferase, mitochondrial (TAM41)
2. CDP-DG(14:1(11Z)/15:1(11Z)) + Glycerol 3-phosphate => PGP(16:0/16:0) + Hydrogen Ion + Cytidine monophosphate; enzyme: CDP-diacylglycerol--glycerol-3-phosphate 3-phosphatidyltransferase (PGS1)
3. PGP(16:0/16:0) + water => phosphate + PG(16:0/16:0); enzyme: Phosphatidylglycerophosphatase GEP4, mitochondrial (GEP4)
4. PG(16:0/16:0) + CDP-DG(15:1(11Z)/26:1(11Z)) => Cytidine monophosphate + Hydrogen Ion + CL(14:1(11Z)/15:1(11Z)/15:1(11Z)/26:1(11Z)); enzyme: Cardiolipin synthase (CRD1)
5. CL(14:1(11Z)/15:1(11Z)/15:1(11Z)/26:1(11Z)) => 1-MLCL(0:0/16:0/16:0/16:0); enzyme: Cld1p (N1P9W4)
6. 2-MLCL(16:0/16:0/16:0/0:0) => CL(14:1(11Z)/15:1(11Z)/15:1(11Z)/26:1(11Z)); enzyme: Taz1p (N1NWI7)